One subsystem of MEint1953_SEED_model (celawson87/reverseEcology), a genome-scale metabolic model of an organism or community that the file does not name: 12 reactions and 31 genes.
The model file names no subsystems; reactions are grouped by the subsystem or pathway that their identifiers have in BiGG, VMH, KEGG or MetaCyc, so a group may be only a fragment of its pathway.

1. (S)-3-Hydroxyisobutyryl-CoA hydro-lyase, EC 4.2.1.17
   Methacrylyl-CoA + H2O ⇌ (S)-3-Hydroxyisobutyryl-CoA  (cytosol_0)
   Genes: MEint1953_CDS_1450 or MEint1953_CDS_1911 or MEint1953_CDS_1618 or MEint1953_CDS_1787 or MEint1953_CDS_1717 or MEint1953_CDS_1791 or MEint1953_CDS_688 or MEint1953_CDS_1177 or MEint1953_CDS_1377 or MEint1953_CDS_1718 or MEint1953_CDS_1355 or MEint1953_CDS_2053 or MEint1953_CDS_2019 or MEint1953_CDS_686 or MEint1953_CDS_484

2. (2S,3S)-3-hydroxy-2-methylbutanoyl-CoA:NAD+ oxidoreductase, EC 1.1.1.35
   2-methyl-3-hydroxy-butyryl-CoA + NAD ⇌ H+ + 2-Methylacetoacetyl-CoA + NADH  (cytosol_0)
   Genes: unknown gene and MEint1953_CDS_706

3. Propanoyl-CoA:acetyl-CoA C-acyltransferase, EC 2.3.1.16
   Propionyl-CoA + Acetyl-CoA ⇌ 2-Methylacetoacetyl-CoA + CoA  (cytosol_0)
   Genes: MEint1953_CDS_863 or MEint1953_CDS_1061 or MEint1953_CDS_227 or MEint1953_CDS_1981 or MEint1953_CDS_214 or MEint1953_CDS_1471 or MEint1953_CDS_97 or MEint1953_CDS_1037 or MEint1953_CDS_768

4. L-Leucine:2-oxoglutarate aminotransferase, EC 2.6.1.6
   2-Oxoglutarate + L-Leucine ⇌ 4MOP + L-Glutamate  (cytosol_0)
   Genes: MEint1953_CDS_797

5. L-Isoleucine:2-oxoglutarate aminotransferase, EC 2.6.1.42
   2-Oxoglutarate + L-Isoleucine ⇌ 3MOP + L-Glutamate  (cytosol_0)
   Genes: MEint1953_CDS_797

6. L-Valine:2-oxoglutarate aminotransferase, EC 2.6.1.6
   2-Oxoglutarate + L-Valine ⇌ 3-Methyl-2-oxobutanoate + L-Glutamate  (cytosol_0)
   Genes: MEint1953_CDS_797

7. 3-methylbutanoyl-CoA:enzyme N6-(dihydrolipoyl)lysine, EC 2.3.1.168
   Isovaleryl-CoA + Dihydrolipoamide ⇌ S-(3-Methylbutanoyl)-dihydrolipoamide-E + CoA  (cytosol_0)
   Genes: MEint1953_CDS_364

8. 2 Methyl 3 oxopropanoyl CoA CoA carbonylmutase, EC 5.4.99.2
   L-methylmalonyl-CoA ⇌ Succinyl-CoA  (cytosol_0)
   Genes: MEint1953_CDS_1041 or MEint1953_CDS_68

9. 3-Methylcrotonoyl-CoA:carbon-dioxide ligase (ADP-forming), EC 6.4.1.4
   ATP + Dimethylacryloyl-CoA + H2CO3 ⇌ H+ + 3-Methylglutaconyl-CoA + Phosphate + ADP  (cytosol_0)
   Genes: (MEint1953_CDS_2212 or MEint1953_CDS_1768) and unknown gene

10. (S)-2-methylbutanoyl-CoA:enzyme N6-(dihydrolipoyl)lysine, EC 2.3.1.168
   Dihydrolipoamide + 2-Methylbutyryl-CoA ⇌ CoA + S-(2-Methylbutanoyl)-dihydrolipoamide-E  (cytosol_0)
   Genes: MEint1953_CDS_364

11. (2S,3S)-3-Hydroxy-2-methylbutanoyl-CoA hydro-liase, EC 4.2.1.17
   2-methyl-3-hydroxy-butyryl-CoA ⇌ H2O + Tiglyl-CoA  (cytosol_0)
   Genes: MEint1953_CDS_1450 or MEint1953_CDS_1911 or MEint1953_CDS_1618 or MEint1953_CDS_1787 or MEint1953_CDS_1717 or MEint1953_CDS_1791 or MEint1953_CDS_688 or MEint1953_CDS_1177 or MEint1953_CDS_1377 or MEint1953_CDS_1718 or MEint1953_CDS_1355 or MEint1953_CDS_2053 or MEint1953_CDS_2019 or MEint1953_CDS_686 or MEint1953_CDS_484

12. 2-methylpropanoyl-CoA:enzyme N6-(dihydrolipoyl)lysine, EC 2.3.1.168
   Dihydrolipoamide + Isobutyryl-CoA ⇌ CoA + S-(2-Methylpropionyl)-dihydrolipoamide  (cytosol_0)
   Genes: MEint1953_CDS_364

Subsystem: Valine, leucine and isoleucine degradation